Path2Models BMID000000140206: Pentose phosphate pathway
Organism: Cytophaga hutchinsonii (strain ATCC 33406 / NCIMB 9469)
24 reactions and 38 genes.
The model assigns no subsystems; reactions are grouped by the KEGG pathway of their KEGG reaction, so a group may be only a fragment of its pathway. Arrows are two-way because the pipeline did not curate directions.

1. D-fructose-1,6-bisphosphate D-glyceraldehyde-3-phosphate-lyase (glycerone-phosphate-forming) (MNXR2184_i), EC 4.1.2.13
   D-fructofuranose 1,6-bisphosphate(4-) <-> D-glyceraldehyde 3-phosphate + glycerone phosphate  (intracellular)
   Genes: CHU_1341 or CHU_3060 or MetaCyc_GJ83_1339_MONOMER or MetaCyc_GJ83_3053_MONOMER

2. D-glyceraldehyde 3-phosphate:NADP+ oxidoreductase (MNXR6972_i), EC 1.2.1.9
   H2O + NADP(+) + D-glyceraldehyde 3-phosphate <-> 2 H(+) + 3-phospho-D-glycerate + NADPH  (intracellular)
   Genes: CHU_0301 or MetaCyc_GJ83_312_MONOMER

3. Sedoheptulose-7-phosphate:D-glyceraldehyde-3-phosphate glycolaldehyde transferase (MNXR56324_i), EC 2.2.1.1
   sedoheptulose 7-phosphate(2-) + D-glyceraldehyde 3-phosphate <-> D-xylulose 5-phosphate(2-) + D-ribose 5-phosphate  (intracellular)
   Genes: CHU_1894 or CHU_1895 or CHU_1992 or MetaCyc_GJ83_1896_MONOMER or MetaCyc_GJ83_1897_MONOMER or MetaCyc_GJ83_1999_MONOMER

4. ATP:D-ribose-5-phosphate diphosphotransferase (MNXR55861_i), EC 2.7.6.1
   H(+) + AMP + 5-phosphoribosyl diphosphate <-> ATP + D-ribose 5-phosphate  (intracellular)
   Genes: CHU_2422 or CHU_2627 or MetaCyc_GJ83_2422_MONOMER or MetaCyc_GJ83_2623_MONOMER

5. D-ribose-5-phosphate aldose-ketose-isomerase (MNXR55894_i), EC 5.3.1.20, 5.3.1.6
   D-ribulose 5-phosphate(2-) <-> D-ribose 5-phosphate  (intracellular)
   Genes: CHU_3631 or MetaCyc_GJ83_3624_MONOMER

6. D-Ribose 1,5-phosphomutase (MNXR55844_i), EC 5.4.2.2, 5.4.2.7
   alpha-D-ribose 1-phosphate(2-) <-> D-ribose 5-phosphate  (intracellular)
   Genes: CHU_0998

7. D-Ribulose-5-phosphate 3-epimerase (MNXR4653_i), EC 5.1.3.1
   D-xylulose 5-phosphate(2-) <-> D-ribulose 5-phosphate(2-)  (intracellular)
   Genes: CHU_1605 or MetaCyc_GJ83_1602_MONOMER

8. 6-phospho-D-gluconate:NADP+ 2-oxidoreductase (decarboxylating) (MNXR2793_i), EC 1.1.1.-, 1.1.1.44
   CO(2) + D-ribulose 5-phosphate(2-) + NADPH <-> 6-phosphonatooxy-D-gluconate + NADP(+)  (intracellular)
   Genes: CHU_1404 or MetaCyc_GJ83_1401_MONOMER

9. 6-Phospho-D-glucono-1,5-lactone lactonohydrolase (MNXR4190_i), EC 3.1.1.31
   H2O + 6-O-phosphono-D-glucono-1,5-lactone <-> H(+) + 6-phosphonatooxy-D-gluconate  (intracellular)

10. 6-phospho-D-gluconate:NADP+ 2-oxidoreductase (MNXR4191_i), EC 1.1.1.43
   H(+) + 6-phospho-2-dehydro-D-gluconate(3-) + NADPH <-> 6-phosphonatooxy-D-gluconate + NADP(+)  (intracellular)

11. beta-D-Glucose:NADP+ 1-oxoreductase (MNXR6068_i), EC 1.1.1.119, 1.1.1.47
   H(+) + D-glucono-1,5-lactone + NADPH <-> beta-D-glucose + NADP(+)  (intracellular)
   Genes: CHU_1661 or MetaCyc_GJ83_2320_MONOMER or MetaCyc_GJ83_1659_MONOMER

12. beta-D-Glucose:NAD+ 1-oxoreductase (MNXR14840_i), EC 1.1.1.118, 1.1.1.47
   H(+) + NADH(2-) + D-glucono-1,5-lactone <-> beta-D-glucose + NAD(+)  (intracellular)
   Genes: CHU_1661

13. beta-D-Glucose:oxygen 1-oxidoreductase (MNXR6933_i), EC 1.1.3.4, 1.1.3.5
   beta-D-glucose + dioxygen <-> hydrogen peroxide + D-glucono-1,5-lactone  (intracellular)
   Genes: CHU_1661

14. D-Glucono-1,5-lactone lactonohydrolase (MNXR5689_i), EC 3.1.1.17
   H2O + D-glucono-1,5-lactone <-> H(+) + D-gluconate  (intracellular)
   Genes: CHU_3561 or MetaCyc_GJ83_3554_MONOMER

15. D-glucose:acceptor 1-oxidoreductase (MNXR56635_i), EC 1.1.99.10, 1.1.99.35
   AH2 + D-glucono-1,5-lactone <-> D-glucopyranose + an oxidized electron acceptor  (intracellular)
   Genes: MetaCyc_GJ83_2320_MONOMER

16. D-glucose-6-phosphate:NADP+ 1-oxidoreductase (MNXR2456_i), EC 1.1.1.49
   H(+) + 6-O-phosphono-D-glucono-1,5-lactone + NADPH <-> NADP(+) + beta-D-glucose 6-phosphate(2-)  (intracellular)

17. alpha-D-Glucose 6-phosphate ketol-isomerase (MNXR6501_i), EC 5.1.3.15, 5.3.1.9
   alpha-D-glucose 6-phosphate(2-) <-> beta-D-glucose 6-phosphate(2-)  (intracellular)
   Genes: CHU_0472

18. D-Fructose 6-phosphate:D-glyceraldehyde-3-phosphate glycolaldehyde transferase (MNXR35646_i), EC 2.2.1.1
   D-xylulose 5-phosphate(2-) + D-erythrose 4-phosphate(2-) <-> D-glyceraldehyde 3-phosphate + beta-D-fructofuranose 6-phosphate(2-)  (intracellular)
   Genes: CHU_1894 or CHU_1895 or CHU_1992 or MetaCyc_GJ83_1896_MONOMER or MetaCyc_GJ83_1897_MONOMER or MetaCyc_GJ83_1999_MONOMER

19. sedoheptulose-7-phosphate:D-glyceraldehyde-3-phosphate glyceronetransferase (MNXR35645_i), EC 2.2.1.2
   D-erythrose 4-phosphate(2-) + beta-D-fructofuranose 6-phosphate(2-) <-> sedoheptulose 7-phosphate(2-) + D-glyceraldehyde 3-phosphate  (intracellular)
   Genes: CHU_2529 or MetaCyc_GJ83_2527_MONOMER

20. ATP:D-fructose-6-phosphate 1-phosphotransferase (MNXR39694_i), EC 2.7.1.11
   H(+) + D-fructofuranose 1,6-bisphosphate(4-) + ADP <-> ATP + beta-D-fructofuranose 6-phosphate(2-)  (intracellular)
   Genes: CHU_1600 or CHU_2773 or CHU_2896 or MetaCyc_GJ83_1597_MONOMER or MetaCyc_GJ83_2767_MONOMER

21. D-Fructose-1,6-bisphosphate 1-phosphohydrolase (MNXR39683_i), EC 3.1.3.11
   H2O + D-fructofuranose 1,6-bisphosphate(4-) <-> beta-D-fructofuranose 6-phosphate(2-) + phosphate  (intracellular)
   Genes: CHU_2896 or CHU_1600 or CHU_2773 or MetaCyc_GJ83_2890_MONOMER

22. alpha-D-Glucose 6-phosphate ketol-isomerase (MNXR35757_i), EC 5.3.1.9
   beta-D-fructofuranose 6-phosphate(2-) <-> alpha-D-glucose 6-phosphate(2-)  (intracellular)
   Genes: CHU_0472 or MetaCyc_GJ83_481_MONOMER

23. ADP:D-fructose-6-phosphate 1-phosphotransferase (MNXR39702_i), EC 2.7.1.146
   H(+) + AMP + D-fructofuranose 1,6-bisphosphate(4-) <-> ADP + beta-D-fructofuranose 6-phosphate(2-)  (intracellular)
   Genes: CHU_1600 or CHU_2773 or CHU_2896

24. ATP:2-dehydro-D-gluconate 6-phosphate (MNXR8260_i), EC 2.7.1.13
   H(+) + 6-phospho-2-dehydro-D-gluconate(3-) + ADP <-> ATP + 2-dehydro-D-gluconate  (intracellular)